One subsystem of AGORA2 Lactobacillus casei 12A, a genome-scale metabolic model of Lactobacillus casei 12A, version 2.01: 14 reactions and 24 genes.
Reactions are grouped by the subsystem they have in other AGORA2 strains.

- N-acetyl-D-glucosamine 6-phosphate(2-) <=> N-Acetyl-D-glucosamine 1-phosphate in the cytoplasm. Phosphoacetylglucosamine Mutase (EC 5.4.2.3), encoded by WP_025599109.1 or P258_RS0105895.
- N-Acetyl-D-glucosamine 1-phosphate + H+ + UTP => Diphosphate + UDP-N-acetyl-alpha-D-glucosamine(2-) in the cytoplasm. UDP-N-Acetylglucosamine Diphosphorylase (EC 2.7.7.23), encoded by 1051650.4.2482_5_4.peg.
- UDP-N-acetyl-alpha-D-glucosamine(2-) <=> UDP-N-acetyl-D-mannosamine in the cytoplasm. UDP-N-acetylglucosamine 2-epimerase (EC 5.1.3.14), encoded by WP_003566354.1 or P258_RS0103750.
- UDP-N-acetyl-D-mannosamine + Undecaprenyl diphospho N-acetyl-glucosamine <=> N-Acetyl-beta-D-mannosaminyl-1,4-N-acetyl-D- glucosaminyldiphosphoundecaprenol + H+ + UDP in the cytoplasm. beta-1,4-N-acetylmannosaminyltransferase (EC 2.4.1.187), no gene assigned.
- H2O + UDP-N-acetyl-alpha-D-glucosamine(2-) <=> N-acetyl-D-mannosamine + H+ + UDP in the cytoplasm. UDP-N-acetyl-D-glucosamine 2-epimerase (Hydrolysis) (EC 3.2.1.183, 5.1.3.14, 5.1.3.7), encoded by P258_RS0103750 or WP_003566354.1.
- N-acetyl-D-mannosamine + ATP => N-acetyl-D-mannosamine 6-phosphate(2-) + ADP + H+ in the cytoplasm. N-Acetyl-D-Mannosamine Kinase (EC 2.7.1.60), encoded by P258_RS0110730 or WP_003567888.1 or P258_RS0102605.
- UDP-N-acetyl-alpha-D-glucosamine(2-) <=> UDP-N-acetyl-D-galactosamine(2-) in the cytoplasm. UDP-N-Acetylglucosamine 4-Epimerase (EC 5.1.3.7), encoded by P258_RS0114790 or WP_003563715.1 or P258_RS0111875.
- Phosphoenolpyruvate + UDP-N-acetyl-alpha-D-glucosamine(2-) <=> phosphate + UDP-N-acetyl-3-O-(1-carboxyvinyl)-D-glucosamine in the cytoplasm. UDP-N-acetylglucosamine 1-carboxyvinyltransferase (EC 2.5.1.7), encoded by P258_RS0104605 or WP_003567689.1.
- N-acetyl-D-glucosamine 6-phosphate(2-) + H2O => Acetate + D-Glucosamine 6-phosphate in the cytoplasm. N-Acetylglucosamine-6-Phosphate Deacetylase (EC 3.5.1.25), encoded by P258_RS0111985 or P258_RS0106245 or WP_003563132.1 or WP_003566101.1.
- D-Glucosamine 6-phosphate + H2O => D-Fructose 6-phosphate + Ammonium in the cytoplasm. Glucosamine-6-Phosphate Deaminase (EC 3.5.99.6), encoded by P258_RS0107905 or WP_003571992.1.
- D-Fructose 6-phosphate + L-glutamine => D-Glucosamine 6-phosphate + L-glutamate in the cytoplasm. Glutamine-Fructose-6-Phosphate Transaminase (EC 2.6.1.16), encoded by 1051650.4.852.peg or 1051650.4.853.peg.
- N,N-diacetylchitobiose + H2O <=> 2 N-acetyl-D-glucosamine in the cytoplasm. Hexosaminidase (EC 3.2.1.52), encoded by P258_RS0105835.
- UDP-glucosamine <=> UDP-galactosamine in the cytoplasm. UDPglucosamine 4-epimerase, encoded by P258_RS0114790 or WP_003563715.1 or P258_RS0111875.
- UDP-D-galactose(2-) => UDP-D-galacto-1,4-furanose in the cytoplasm. UDPgalactopyranose mutase (EC 5.4.99.9), encoded by P258_RS0105480 or WP_003566681.1.

Genes: WP_025599109.1, P258_RS0105895, P258_RS0111985, P258_RS0106245, WP_003563132.1, WP_003566101.1, P258_RS0105835, P258_RS0110730, WP_003567888.1, P258_RS0102605, P258_RS0114790, WP_003563715.1, P258_RS0111875, P258_RS0107905, WP_003571992.1, 1051650.4.852.peg, 1051650.4.853.peg, WP_003566354.1, P258_RS0103750, P258_RS0104605, WP_003567689.1, 1051650.4.2482_5_4.peg, P258_RS0105480, WP_003566681.1

Subsystem: Aminosugar metabolism